Polyketide sugar unit biosynthesis in Gramella forsetii (strain KT0803)
Subsystem of Path2Models BMID000000140425, a genome-scale metabolic model of Gramella forsetii (strain KT0803). It holds 4 reactions and 11 genes.
The model assigns no subsystems; reactions are grouped by the KEGG pathway of their KEGG reaction, so a group may be only a fragment of its pathway. Arrows are two-way because the pipeline did not curate directions.

1. dTDP-6-deoxy-L-talose:NADP+ 4-oxidoreductase (MNXR19172_i), EC 1.1.1.133, 1.1.1.134
   H(+) + dTDP-4-dehydro-6-deoxy-L-mannose(2-) + NADPH ⇌ NADP(+) + dTDP-6-deoxy-beta-L-mannose  (intracellular)
   Genes: GFO_1497 or GFO_3286 or MetaCyc_GI79_1497_MONOMER or MetaCyc_GI79_3286_MONOMER

2. dTDP-4-dehydro-6-deoxy-D-glucose 3,5-epimerase (MNXR20325_i), EC 5.1.3.13
   dTDP-4-dehydro-6-deoxy-L-mannose(2-) ⇌ dTDP-4-dehydro-6-deoxy-alpha-D-glucose  (intracellular)
   Genes: GFO_3287 or MetaCyc_GI79_3287_MONOMER

3. dTDPglucose 4,6-hydro-lyase (MNXR5009_i), EC 4.2.1.46
   H2O + dTDP-4-dehydro-6-deoxy-alpha-D-glucose ⇌ dTDP-alpha-D-glucose  (intracellular)
   Genes: GFO_2037 or MetaCyc_GI79_2037_MONOMER

4. dTTP:alpha-D-glucose-1-phosphate thymidylyltransferase (MNXR31449_i), EC 2.7.7.24, 2.7.7.33
   H(+) + diphosphate(3-) + dTDP-alpha-D-glucose ⇌ H(+) + dTTP(3-) + alpha-D-glucose 1-phosphate(2-)  (intracellular)
   Genes: GFO_2036 or MetaCyc_GI79_3260_MONOMER or MetaCyc_GI79_2036_MONOMER